Transport in Saccharomyces cerevisiae S288C (part 5 of 6)
Subsystem of yeast_7_00_cobra_with_groups (cnapy-org/metabolic-pathway-maps), a genome-scale metabolic model of Saccharomyces cerevisiae S288C. It holds 1067 reactions and 158 genes.
The model file names no subsystems; reactions are grouped by the subsystem or pathway that their identifiers have in BiGG, VMH, KEGG or MetaCyc, so a group may be only a fragment of its pathway.

reaction | equation | compartment | EC | gene rule | PMID
1-phosphatidyl-1D-myo-inositol (1-18:1, 2-16:1) transport, ER membrane-cell envelope | 1-phosphatidyl-1D-myo-inositol (1-18:1, 2-16:1) [endoplasmic reticulum membrane] <-> 1-phosphatidyl-1D-myo-inositol (1-18:1, 2-16:1) [cell envelope] | several | - | - | -
1-phosphatidyl-1D-myo-inositol (1-18:1, 2-16:1) transport, ER membrane-nucleus | 1-phosphatidyl-1D-myo-inositol (1-18:1, 2-16:1) [endoplasmic reticulum membrane] <-> 1-phosphatidyl-1D-myo-inositol (1-18:1, 2-16:1) [nucleus] | several | - | - | -
1-phosphatidyl-1D-myo-inositol (1-18:1, 2-16:1) transport, ER membrane-Golgi membrane | 1-phosphatidyl-1D-myo-inositol (1-18:1, 2-16:1) [endoplasmic reticulum membrane] <-> 1-phosphatidyl-1D-myo-inositol (1-18:1, 2-16:1) [Golgi membrane] | several | - | - | -
inositolphosphotransferase (PI (1-18:1, 2-16:1) MIPC-B' (C26)) | 1-phosphatidyl-1D-myo-inositol (1-18:1, 2-16:1) [Golgi membrane] + mannosylinositol phosphorylceramide B' (C26) [Golgi] -> inositol phosphomannosylinositol phosphoceramide B' (C26) [Golgi] + diglyceride (1-18:1, 2-16:1) [Golgi membrane] | several | - | IPT1 | -
IPC synthase (PI (1-18:1, 2-16:1) ceramide-2 (C24)) | 1-phosphatidyl-1D-myo-inositol (1-18:1, 2-16:1) [Golgi membrane] + ceramide-2 (C24) [Golgi] -> inositol-P-ceramide B (C24) [Golgi] + diglyceride (1-18:1, 2-16:1) [Golgi membrane] | several | - | KEI1 and AUR1 | -
IPC synthase (PI (1-18:1, 2-16:1) ceramide-2 (C26)) | ceramide-2 (C26) [Golgi] + 1-phosphatidyl-1D-myo-inositol (1-18:1, 2-16:1) [Golgi membrane] -> inositol-P-ceramide B (C26) [Golgi] + diglyceride (1-18:1, 2-16:1) [Golgi membrane] | several | - | KEI1 and AUR1 | -
IPC synthase (PI (1-18:1, 2-16:1) ceramide-4 (C26)) | 1-phosphatidyl-1D-myo-inositol (1-18:1, 2-16:1) [Golgi membrane] + ceramide-4 (C26) [Golgi] -> inositol-P-ceramide D (C26) [Golgi] + diglyceride (1-18:1, 2-16:1) [Golgi membrane] | several | - | KEI1 and AUR1 | -
inositolphosphotransferase (PI (1-18:1, 2-16:1) MIPC-C (C26)) | 1-phosphatidyl-1D-myo-inositol (1-18:1, 2-16:1) [Golgi membrane] + mannosylinositol phosphorylceramide C (C26) [Golgi] -> inositol phosphomannosylinositol phosphoceramide C (C26) [Golgi] + diglyceride (1-18:1, 2-16:1) [Golgi membrane] | several | - | IPT1 | -
inositolphosphotransferase (PI (1-18:1, 2-16:1) MIPC-D (C24)) | 1-phosphatidyl-1D-myo-inositol (1-18:1, 2-16:1) [Golgi membrane] + mannosylinositol phosphorylceramide D (C24) [Golgi] -> diglyceride (1-18:1, 2-16:1) [Golgi membrane] + inositol phosphomannosylinositol phosphoceramide D (C24) [Golgi] | several | - | IPT1 | -
inositolphosphotransferase (PI (1-18:1, 2-16:1) MIPC-D (C26)) | 1-phosphatidyl-1D-myo-inositol (1-18:1, 2-16:1) [Golgi membrane] + mannosylinositol phosphorylceramide D (C26) [Golgi] -> inositol phosphomannosylinositol phosphoceramide D (C26) [Golgi] + diglyceride (1-18:1, 2-16:1) [Golgi membrane] | several | - | IPT1 | -
IPC synthase (PI (1-18:1, 2-16:1) ceramide-1 (C24)) | 1-phosphatidyl-1D-myo-inositol (1-18:1, 2-16:1) [Golgi membrane] + ceramide-1 (C24) [Golgi] -> inositol-P-ceramide A (C24) [Golgi] + diglyceride (1-18:1, 2-16:1) [Golgi membrane] | several | - | KEI1 and AUR1 | -
IPC synthase (PI (1-18:1, 2-16:1) ceramide-1 (C26)) | 1-phosphatidyl-1D-myo-inositol (1-18:1, 2-16:1) [Golgi membrane] + ceramide-1 (C26) [Golgi] -> diglyceride (1-18:1, 2-16:1) [Golgi membrane] + inositol-P-ceramide A (C26) [Golgi] | several | - | KEI1 and AUR1 | -
inositolphosphotransferase (PI (1-18:1, 2-16:1) MIPC-A (C26)) | mannosylinositol phosphorylceramide A (C26) [Golgi] + 1-phosphatidyl-1D-myo-inositol (1-18:1, 2-16:1) [Golgi membrane] -> diglyceride (1-18:1, 2-16:1) [Golgi membrane] + inositol phosphomannosylinositol phosphoceramide A (C26) [Golgi] | several | - | IPT1 | -
inositolphosphotransferase (PI (1-18:1, 2-16:1) MIPC-A (C24)) | mannosylinositol phosphorylceramide A (C24) [Golgi] + 1-phosphatidyl-1D-myo-inositol (1-18:1, 2-16:1) [Golgi membrane] -> inositol phosphomannosylinositol phosphoceramide A (C24) [Golgi] + diglyceride (1-18:1, 2-16:1) [Golgi membrane] | several | - | IPT1 | -
inositolphosphotransferase (PI (1-18:1, 2-16:1) MIPC-B' (C24)) | mannosylinositol phosphorylceramide B' (C24) [Golgi] + 1-phosphatidyl-1D-myo-inositol (1-18:1, 2-16:1) [Golgi membrane] -> inositol phosphomannosylinositol phosphoceramide B' (C24) [Golgi] + diglyceride (1-18:1, 2-16:1) [Golgi membrane] | several | - | IPT1 | -
inositolphosphotransferase (PI (1-18:1, 2-16:1) MIPC-C (C24)) | mannosylinositol phosphorylceramide C (C24) [Golgi] + 1-phosphatidyl-1D-myo-inositol (1-18:1, 2-16:1) [Golgi membrane] -> inositol phosphomannosylinositol phosphoceramide C (C24) [Golgi] + diglyceride (1-18:1, 2-16:1) [Golgi membrane] | several | - | IPT1 | -
IPC synthase (PI (1-18:1, 2-16:1) ceramide-4 (C24)) | 1-phosphatidyl-1D-myo-inositol (1-18:1, 2-16:1) [Golgi membrane] + ceramide-4 (C24) [Golgi] -> inositol-P-ceramide D (C24) [Golgi] + diglyceride (1-18:1, 2-16:1) [Golgi membrane] | several | - | KEI1 and AUR1 | -
inositolphosphotransferase (PI (1-18:1, 2-16:1) MIPC-B (C24)) | 1-phosphatidyl-1D-myo-inositol (1-18:1, 2-16:1) [Golgi membrane] + mannosylinositol phosphorylceramide B (C24) [Golgi] -> inositol phosphomannosylinositol phosphoceramide B (C24) [Golgi] + diglyceride (1-18:1, 2-16:1) [Golgi membrane] | several | - | IPT1 | -
inositolphosphotransferase (PI (1-18:1, 2-16:1) MIPC-B (C26)) | 1-phosphatidyl-1D-myo-inositol (1-18:1, 2-16:1) [Golgi membrane] + mannosylinositol phosphorylceramide B (C26) [Golgi] -> inositol phosphomannosylinositol phosphoceramide B (C26) [Golgi] + diglyceride (1-18:1, 2-16:1) [Golgi membrane] | several | - | IPT1 | -
1-phosphatidyl-1D-myo-inositol (1-18:1, 2-16:1) transport, ER membrane-vacuolar membrane | 1-phosphatidyl-1D-myo-inositol (1-18:1, 2-16:1) [endoplasmic reticulum membrane] <-> 1-phosphatidyl-1D-myo-inositol (1-18:1, 2-16:1) [vacuolar membrane] | several | - | - | -
S-adenosyl-L-methionine transport | S-adenosyl-L-methionine [extracellular] + H+ [extracellular] -> H+ [cytoplasm] + S-adenosyl-L-methionine [cytoplasm] | several | - | SAM3 | -
S-adenosyl-L-methionine transport | S-adenosyl-L-methionine [cytoplasm] <-> S-adenosyl-L-methionine [mitochondrion] | several | - | PET8 | -
S-adenosyl-L-methionine transport, cytoplasm-ER membrane | S-adenosyl-L-methionine [cytoplasm] <-> S-adenosyl-L-methionine [endoplasmic reticulum membrane] | several | - | - | -
1-phosphatidyl-1D-myo-inositol (1-16:1, 2-18:1) transport, cytoplasm-ER membrane | 1-phosphatidyl-1D-myo-inositol (1-16:1, 2-18:1) [cytoplasm] <-> 1-phosphatidyl-1D-myo-inositol (1-16:1, 2-18:1) [endoplasmic reticulum membrane] | several | - | - | -
1-phosphatidyl-1D-myo-inositol (1-16:1, 2-18:1) transport, ER membrane-cell envelope | 1-phosphatidyl-1D-myo-inositol (1-16:1, 2-18:1) [endoplasmic reticulum membrane] <-> 1-phosphatidyl-1D-myo-inositol (1-16:1, 2-18:1) [cell envelope] | several | - | - | -
1-phosphatidyl-1D-myo-inositol (1-16:1, 2-18:1) transport, ER membrane-nucleus | 1-phosphatidyl-1D-myo-inositol (1-16:1, 2-18:1) [endoplasmic reticulum membrane] <-> 1-phosphatidyl-1D-myo-inositol (1-16:1, 2-18:1) [nucleus] | several | - | - | -
1-phosphatidyl-1D-myo-inositol (1-16:1, 2-18:1) transport, ER membrane-Golgi membrane | 1-phosphatidyl-1D-myo-inositol (1-16:1, 2-18:1) [endoplasmic reticulum membrane] <-> 1-phosphatidyl-1D-myo-inositol (1-16:1, 2-18:1) [Golgi membrane] | several | - | - | -
IPC synthase (PI (1-16:1, 2-18:1) ceramide-2 (C24)) | 1-phosphatidyl-1D-myo-inositol (1-16:1, 2-18:1) [Golgi membrane] + ceramide-2 (C24) [Golgi] -> inositol-P-ceramide B (C24) [Golgi] + diglyceride (1-16:1, 2-18:1) [Golgi membrane] | several | - | KEI1 and AUR1 | -
IPC synthase (PI (1-16:1, 2-18:1) ceramide-2 (C26)) | ceramide-2 (C26) [Golgi] + 1-phosphatidyl-1D-myo-inositol (1-16:1, 2-18:1) [Golgi membrane] -> inositol-P-ceramide B (C26) [Golgi] + diglyceride (1-16:1, 2-18:1) [Golgi membrane] | several | - | KEI1 and AUR1 | -
IPC synthase (PI (1-16:1, 2-18:1) ceramide-4 (C26)) | 1-phosphatidyl-1D-myo-inositol (1-16:1, 2-18:1) [Golgi membrane] + ceramide-4 (C26) [Golgi] -> inositol-P-ceramide D (C26) [Golgi] + diglyceride (1-16:1, 2-18:1) [Golgi membrane] | several | - | KEI1 and AUR1 | -
inositolphosphotransferase (PI (1-16:1, 2-18:1) MIPC-C (C26)) | 1-phosphatidyl-1D-myo-inositol (1-16:1, 2-18:1) [Golgi membrane] + mannosylinositol phosphorylceramide C (C26) [Golgi] -> inositol phosphomannosylinositol phosphoceramide C (C26) [Golgi] + diglyceride (1-16:1, 2-18:1) [Golgi membrane] | several | - | IPT1 | -
inositolphosphotransferase (PI (1-16:1, 2-18:1) MIPC-C (C24)) | mannosylinositol phosphorylceramide C (C24) [Golgi] + 1-phosphatidyl-1D-myo-inositol (1-16:1, 2-18:1) [Golgi membrane] -> inositol phosphomannosylinositol phosphoceramide C (C24) [Golgi] + diglyceride (1-16:1, 2-18:1) [Golgi membrane] | several | - | IPT1 | -
inositolphosphotransferase (PI (1-16:1, 2-18:1) MIPC-D (C24)) | mannosylinositol phosphorylceramide D (C24) [Golgi] + 1-phosphatidyl-1D-myo-inositol (1-16:1, 2-18:1) [Golgi membrane] -> inositol phosphomannosylinositol phosphoceramide D (C24) [Golgi] + diglyceride (1-16:1, 2-18:1) [Golgi membrane] | several | - | IPT1 | -
inositolphosphotransferase (PI (1-16:1, 2-18:1) MIPC-D (C26)) | 1-phosphatidyl-1D-myo-inositol (1-16:1, 2-18:1) [Golgi membrane] + mannosylinositol phosphorylceramide D (C26) [Golgi] -> inositol phosphomannosylinositol phosphoceramide D (C26) [Golgi] + diglyceride (1-16:1, 2-18:1) [Golgi membrane] | several | - | IPT1 | -
IPC synthase (PI (1-16:1, 2-18:1) ceramide-1 (C24)) | ceramide-1 (C24) [Golgi] + 1-phosphatidyl-1D-myo-inositol (1-16:1, 2-18:1) [Golgi membrane] -> inositol-P-ceramide A (C24) [Golgi] + diglyceride (1-16:1, 2-18:1) [Golgi membrane] | several | - | KEI1 and AUR1 | -
inositolphosphotransferase (PI (1-16:1, 2-18:1) MIPC-A (C24)) | mannosylinositol phosphorylceramide A (C24) [Golgi] + 1-phosphatidyl-1D-myo-inositol (1-16:1, 2-18:1) [Golgi membrane] -> inositol phosphomannosylinositol phosphoceramide A (C24) [Golgi] + diglyceride (1-16:1, 2-18:1) [Golgi membrane] | several | - | IPT1 | -
inositolphosphotransferase (PI (1-16:1, 2-18:1) MIPC-B' (C26)) | 1-phosphatidyl-1D-myo-inositol (1-16:1, 2-18:1) [Golgi membrane] + mannosylinositol phosphorylceramide B' (C26) [Golgi] -> inositol phosphomannosylinositol phosphoceramide B' (C26) [Golgi] + diglyceride (1-16:1, 2-18:1) [Golgi membrane] | several | - | IPT1 | -
inositolphosphotransferase (PI (1-16:1, 2-18:1) MIPC-A (C26)) | mannosylinositol phosphorylceramide A (C26) [Golgi] + 1-phosphatidyl-1D-myo-inositol (1-16:1, 2-18:1) [Golgi membrane] -> inositol phosphomannosylinositol phosphoceramide A (C26) [Golgi] + diglyceride (1-16:1, 2-18:1) [Golgi membrane] | several | - | IPT1 | -
inositolphosphotransferase (PI (1-16:1, 2-18:1) MIPC-B' (C24)) | mannosylinositol phosphorylceramide B' (C24) [Golgi] + 1-phosphatidyl-1D-myo-inositol (1-16:1, 2-18:1) [Golgi membrane] -> inositol phosphomannosylinositol phosphoceramide B' (C24) [Golgi] + diglyceride (1-16:1, 2-18:1) [Golgi membrane] | several | - | IPT1 | -
inositolphosphotransferase (PI (1-16:1, 2-18:1) MIPC-B (C26)) | 1-phosphatidyl-1D-myo-inositol (1-16:1, 2-18:1) [Golgi membrane] + mannosylinositol phosphorylceramide B (C26) [Golgi] -> inositol phosphomannosylinositol phosphoceramide B (C26) [Golgi] + diglyceride (1-16:1, 2-18:1) [Golgi membrane] | several | - | IPT1 | -
IPC synthase (PI (1-16:1, 2-18:1) ceramide-4 (C24)) | 1-phosphatidyl-1D-myo-inositol (1-16:1, 2-18:1) [Golgi membrane] + ceramide-4 (C24) [Golgi] -> inositol-P-ceramide D (C24) [Golgi] + diglyceride (1-16:1, 2-18:1) [Golgi membrane] | several | - | KEI1 and AUR1 | -
inositolphosphotransferase (PI (1-16:1, 2-18:1) MIPC-B (C24)) | mannosylinositol phosphorylceramide B (C24) [Golgi] + 1-phosphatidyl-1D-myo-inositol (1-16:1, 2-18:1) [Golgi membrane] -> inositol phosphomannosylinositol phosphoceramide B (C24) [Golgi] + diglyceride (1-16:1, 2-18:1) [Golgi membrane] | several | - | IPT1 | -
IPC synthase (PI (1-16:1, 2-18:1) ceramide-1 (C26)) | 1-phosphatidyl-1D-myo-inositol (1-16:1, 2-18:1) [Golgi membrane] + ceramide-1 (C26) [Golgi] -> inositol-P-ceramide A (C26) [Golgi] + diglyceride (1-16:1, 2-18:1) [Golgi membrane] | several | - | KEI1 and AUR1 | -
1-phosphatidyl-1D-myo-inositol (1-16:1, 2-18:1) transport, ER membrane-vacuolar membrane | 1-phosphatidyl-1D-myo-inositol (1-16:1, 2-18:1) [endoplasmic reticulum membrane] <-> 1-phosphatidyl-1D-myo-inositol (1-16:1, 2-18:1) [vacuolar membrane] | several | - | - | -
1-phosphatidyl-1D-myo-inositol (1-16:0, 2-18:1) transport, cytoplasm-ER membrane | 1-phosphatidyl-1D-myo-inositol (1-16:0, 2-18:1) [cytoplasm] <-> 1-phosphatidyl-1D-myo-inositol (1-16:0, 2-18:1) [endoplasmic reticulum membrane] | several | - | - | -
1-phosphatidyl-1D-myo-inositol (1-16:0, 2-18:1) transport, ER membrane-cell envelope | 1-phosphatidyl-1D-myo-inositol (1-16:0, 2-18:1) [endoplasmic reticulum membrane] <-> 1-phosphatidyl-1D-myo-inositol (1-16:0, 2-18:1) [cell envelope] | several | - | - | -
1-phosphatidyl-1D-myo-inositol (1-16:0, 2-18:1) transport, ER membrane-nucleus | 1-phosphatidyl-1D-myo-inositol (1-16:0, 2-18:1) [endoplasmic reticulum membrane] <-> 1-phosphatidyl-1D-myo-inositol (1-16:0, 2-18:1) [nucleus] | several | - | - | -
1-phosphatidyl-1D-myo-inositol (1-16:0, 2-18:1) transport, ER membrane-Golgi membrane | 1-phosphatidyl-1D-myo-inositol (1-16:0, 2-18:1) [endoplasmic reticulum membrane] <-> 1-phosphatidyl-1D-myo-inositol (1-16:0, 2-18:1) [Golgi membrane] | several | - | - | -
IPC synthase (PI (1-16:0, 2-18:1) ceramide-2 (C24)) | 1-phosphatidyl-1D-myo-inositol (1-16:0, 2-18:1) [Golgi membrane] + ceramide-2 (C24) [Golgi] -> inositol-P-ceramide B (C24) [Golgi] + diglyceride (1-16:0, 2-18:1) [Golgi membrane] | several | - | KEI1 and AUR1 | -
inositolphosphotransferase (PI (1-16:0, 2-18:1) MIPC-A (C24)) | mannosylinositol phosphorylceramide A (C24) [Golgi] + 1-phosphatidyl-1D-myo-inositol (1-16:0, 2-18:1) [Golgi membrane] -> inositol phosphomannosylinositol phosphoceramide A (C24) [Golgi] + diglyceride (1-16:0, 2-18:1) [Golgi membrane] | several | - | IPT1 | -
IPC synthase (PI (1-16:0, 2-18:1) ceramide-2 (C26)) | ceramide-2 (C26) [Golgi] + 1-phosphatidyl-1D-myo-inositol (1-16:0, 2-18:1) [Golgi membrane] -> diglyceride (1-16:0, 2-18:1) [Golgi membrane] + inositol-P-ceramide B (C26) [Golgi] | several | - | KEI1 and AUR1 | -
IPC synthase (PI (1-16:0, 2-18:1) ceramide-4 (C26)) | 1-phosphatidyl-1D-myo-inositol (1-16:0, 2-18:1) [Golgi membrane] + ceramide-4 (C26) [Golgi] -> diglyceride (1-16:0, 2-18:1) [Golgi membrane] + inositol-P-ceramide D (C26) [Golgi] | several | - | KEI1 and AUR1 | -
inositolphosphotransferase (PI (1-16:0, 2-18:1) MIPC-C (C26)) | 1-phosphatidyl-1D-myo-inositol (1-16:0, 2-18:1) [Golgi membrane] + mannosylinositol phosphorylceramide C (C26) [Golgi] -> diglyceride (1-16:0, 2-18:1) [Golgi membrane] + inositol phosphomannosylinositol phosphoceramide C (C26) [Golgi] | several | - | IPT1 | -
inositolphosphotransferase (PI (1-16:0, 2-18:1) MIPC-C (C24)) | mannosylinositol phosphorylceramide C (C24) [Golgi] + 1-phosphatidyl-1D-myo-inositol (1-16:0, 2-18:1) [Golgi membrane] -> inositol phosphomannosylinositol phosphoceramide C (C24) [Golgi] + diglyceride (1-16:0, 2-18:1) [Golgi membrane] | several | - | IPT1 | -
IPC synthase (PI (1-16:0, 2-18:1) ceramide-4 (C24)) | 1-phosphatidyl-1D-myo-inositol (1-16:0, 2-18:1) [Golgi membrane] + ceramide-4 (C24) [Golgi] -> diglyceride (1-16:0, 2-18:1) [Golgi membrane] + inositol-P-ceramide D (C24) [Golgi] | several | - | KEI1 and AUR1 | -
inositolphosphotransferase (PI (1-16:0, 2-18:1) MIPC-D (C24)) | mannosylinositol phosphorylceramide D (C24) [Golgi] + 1-phosphatidyl-1D-myo-inositol (1-16:0, 2-18:1) [Golgi membrane] -> diglyceride (1-16:0, 2-18:1) [Golgi membrane] + inositol phosphomannosylinositol phosphoceramide D (C24) [Golgi] | several | - | IPT1 | -
inositolphosphotransferase (PI (1-16:0, 2-18:1) MIPC-D (C26)) | 1-phosphatidyl-1D-myo-inositol (1-16:0, 2-18:1) [Golgi membrane] + mannosylinositol phosphorylceramide D (C26) [Golgi] -> diglyceride (1-16:0, 2-18:1) [Golgi membrane] + inositol phosphomannosylinositol phosphoceramide D (C26) [Golgi] | several | - | IPT1 | -
IPC synthase (PI (1-16:0, 2-18:1) ceramide-1 (C24)) | ceramide-1 (C24) [Golgi] + 1-phosphatidyl-1D-myo-inositol (1-16:0, 2-18:1) [Golgi membrane] -> diglyceride (1-16:0, 2-18:1) [Golgi membrane] + inositol-P-ceramide A (C24) [Golgi] | several | - | KEI1 and AUR1 | -
inositolphosphotransferase (PI (1-16:0, 2-18:1) MIPC-B' (C26)) | 1-phosphatidyl-1D-myo-inositol (1-16:0, 2-18:1) [Golgi membrane] + mannosylinositol phosphorylceramide B' (C26) [Golgi] -> diglyceride (1-16:0, 2-18:1) [Golgi membrane] + inositol phosphomannosylinositol phosphoceramide B' (C26) [Golgi] | several | - | IPT1 | -
inositolphosphotransferase (PI (1-16:0, 2-18:1) MIPC-A (C26)) | mannosylinositol phosphorylceramide A (C26) [Golgi] + 1-phosphatidyl-1D-myo-inositol (1-16:0, 2-18:1) [Golgi membrane] -> diglyceride (1-16:0, 2-18:1) [Golgi membrane] + inositol phosphomannosylinositol phosphoceramide A (C26) [Golgi] | several | - | IPT1 | -
inositolphosphotransferase (PI (1-16:0, 2-18:1) MIPC-B' (C24)) | mannosylinositol phosphorylceramide B' (C24) [Golgi] + 1-phosphatidyl-1D-myo-inositol (1-16:0, 2-18:1) [Golgi membrane] -> diglyceride (1-16:0, 2-18:1) [Golgi membrane] + inositol phosphomannosylinositol phosphoceramide B' (C24) [Golgi] | several | - | IPT1 | -
inositolphosphotransferase (PI (1-16:0, 2-18:1) MIPC-B (C26)) | 1-phosphatidyl-1D-myo-inositol (1-16:0, 2-18:1) [Golgi membrane] + mannosylinositol phosphorylceramide B (C26) [Golgi] -> inositol phosphomannosylinositol phosphoceramide B (C26) [Golgi] + diglyceride (1-16:0, 2-18:1) [Golgi membrane] | several | - | IPT1 | -
inositolphosphotransferase (PI (1-16:0, 2-18:1) MIPC-B (C24)) | mannosylinositol phosphorylceramide B (C24) [Golgi] + 1-phosphatidyl-1D-myo-inositol (1-16:0, 2-18:1) [Golgi membrane] -> diglyceride (1-16:0, 2-18:1) [Golgi membrane] + inositol phosphomannosylinositol phosphoceramide B (C24) [Golgi] | several | - | IPT1 | -
IPC synthase (PI (1-16:0, 2-18:1) ceramide-1 (C26)) | 1-phosphatidyl-1D-myo-inositol (1-16:0, 2-18:1) [Golgi membrane] + ceramide-1 (C26) [Golgi] -> diglyceride (1-16:0, 2-18:1) [Golgi membrane] + inositol-P-ceramide A (C26) [Golgi] | several | - | KEI1 and AUR1 | -
1-phosphatidyl-1D-myo-inositol (1-16:0, 2-18:1) transport, ER membrane-vacuolar membrane | 1-phosphatidyl-1D-myo-inositol (1-16:0, 2-18:1) [endoplasmic reticulum membrane] <-> 1-phosphatidyl-1D-myo-inositol (1-16:0, 2-18:1) [vacuolar membrane] | several | - | - | -
1-phosphatidyl-1D-myo-inositol (1-16:1, 2-16:1) transport, cytoplasm-ER membrane | 1-phosphatidyl-1D-myo-inositol (1-16:1, 2-16:1) [cytoplasm] <-> 1-phosphatidyl-1D-myo-inositol (1-16:1, 2-16:1) [endoplasmic reticulum membrane] | several | - | - | -
1-phosphatidyl-1D-myo-inositol (1-16:1, 2-16:1) transport, ER membrane-cell envelope | 1-phosphatidyl-1D-myo-inositol (1-16:1, 2-16:1) [endoplasmic reticulum membrane] <-> 1-phosphatidyl-1D-myo-inositol (1-16:1, 2-16:1) [cell envelope] | several | - | - | -
1-phosphatidyl-1D-myo-inositol (1-16:1, 2-16:1) transport, ER membrane-nucleus | 1-phosphatidyl-1D-myo-inositol (1-16:1, 2-16:1) [endoplasmic reticulum membrane] <-> 1-phosphatidyl-1D-myo-inositol (1-16:1, 2-16:1) [nucleus] | several | - | - | -
1-phosphatidyl-1D-myo-inositol (1-16:1, 2-16:1) transport, ER membrane-Golgi membrane | 1-phosphatidyl-1D-myo-inositol (1-16:1, 2-16:1) [endoplasmic reticulum membrane] <-> 1-phosphatidyl-1D-myo-inositol (1-16:1, 2-16:1) [Golgi membrane] | several | - | - | -
IPC synthase (PI (1-16:1, 2-16:1) ceramide-2 (C24)) | 1-phosphatidyl-1D-myo-inositol (1-16:1, 2-16:1) [Golgi membrane] + ceramide-2 (C24) [Golgi] -> inositol-P-ceramide B (C24) [Golgi] + diglyceride (1-16:1, 2-16:1) [Golgi membrane] | several | - | KEI1 and AUR1 | -
IPC synthase (PI (1-16:1, 2-16:1) ceramide-2 (C26)) | ceramide-2 (C26) [Golgi] + 1-phosphatidyl-1D-myo-inositol (1-16:1, 2-16:1) [Golgi membrane] -> inositol-P-ceramide B (C26) [Golgi] + diglyceride (1-16:1, 2-16:1) [Golgi membrane] | several | - | KEI1 and AUR1 | -
IPC synthase (PI (1-16:1, 2-16:1) ceramide-4 (C26)) | 1-phosphatidyl-1D-myo-inositol (1-16:1, 2-16:1) [Golgi membrane] + ceramide-4 (C26) [Golgi] -> inositol-P-ceramide D (C26) [Golgi] + diglyceride (1-16:1, 2-16:1) [Golgi membrane] | several | - | KEI1 and AUR1 | -
inositolphosphotransferase (PI (1-16:1, 2-16:1) MIPC-C (C26)) | 1-phosphatidyl-1D-myo-inositol (1-16:1, 2-16:1) [Golgi membrane] + mannosylinositol phosphorylceramide C (C26) [Golgi] -> inositol phosphomannosylinositol phosphoceramide C (C26) [Golgi] + diglyceride (1-16:1, 2-16:1) [Golgi membrane] | several | - | IPT1 | -
inositolphosphotransferase (PI (1-16:1, 2-16:1) MIPC-D (C24)) | mannosylinositol phosphorylceramide D (C24) [Golgi] + 1-phosphatidyl-1D-myo-inositol (1-16:1, 2-16:1) [Golgi membrane] -> inositol phosphomannosylinositol phosphoceramide D (C24) [Golgi] + diglyceride (1-16:1, 2-16:1) [Golgi membrane] | several | - | IPT1 | -
inositolphosphotransferase (PI (1-16:1, 2-16:1) MIPC-D (C26)) | 1-phosphatidyl-1D-myo-inositol (1-16:1, 2-16:1) [Golgi membrane] + mannosylinositol phosphorylceramide D (C26) [Golgi] -> inositol phosphomannosylinositol phosphoceramide D (C26) [Golgi] + diglyceride (1-16:1, 2-16:1) [Golgi membrane] | several | - | IPT1 | -
IPC synthase (PI (1-16:1, 2-16:1) ceramide-1 (C24)) | ceramide-1 (C24) [Golgi] + 1-phosphatidyl-1D-myo-inositol (1-16:1, 2-16:1) [Golgi membrane] -> inositol-P-ceramide A (C24) [Golgi] + diglyceride (1-16:1, 2-16:1) [Golgi membrane] | several | - | KEI1 and AUR1 | -
IPC synthase (PI (1-16:1, 2-16:1) ceramide-1 (C26)) | ceramide-1 (C26) [Golgi] + 1-phosphatidyl-1D-myo-inositol (1-16:1, 2-16:1) [Golgi membrane] -> diglyceride (1-16:1, 2-16:1) [Golgi membrane] + inositol-P-ceramide A (C26) [Golgi] | several | - | KEI1 and AUR1 | -
inositolphosphotransferase (PI (1-16:1, 2-16:1) MIPC-A (C26)) | mannosylinositol phosphorylceramide A (C26) [Golgi] + 1-phosphatidyl-1D-myo-inositol (1-16:1, 2-16:1) [Golgi membrane] -> diglyceride (1-16:1, 2-16:1) [Golgi membrane] + inositol phosphomannosylinositol phosphoceramide A (C26) [Golgi] | several | - | IPT1 | -
inositolphosphotransferase (PI (1-16:1, 2-16:1) MIPC-A (C24)) | mannosylinositol phosphorylceramide A (C24) [Golgi] + 1-phosphatidyl-1D-myo-inositol (1-16:1, 2-16:1) [Golgi membrane] -> inositol phosphomannosylinositol phosphoceramide A (C24) [Golgi] + diglyceride (1-16:1, 2-16:1) [Golgi membrane] | several | - | IPT1 | -
inositolphosphotransferase (PI (1-16:1, 2-16:1) MIPC-B' (C26)) | mannosylinositol phosphorylceramide B' (C26) [Golgi] + 1-phosphatidyl-1D-myo-inositol (1-16:1, 2-16:1) [Golgi membrane] -> inositol phosphomannosylinositol phosphoceramide B' (C26) [Golgi] + diglyceride (1-16:1, 2-16:1) [Golgi membrane] | several | - | IPT1 | -
inositolphosphotransferase (PI (1-16:1, 2-16:1) MIPC-B' (C24)) | mannosylinositol phosphorylceramide B' (C24) [Golgi] + 1-phosphatidyl-1D-myo-inositol (1-16:1, 2-16:1) [Golgi membrane] -> inositol phosphomannosylinositol phosphoceramide B' (C24) [Golgi] + diglyceride (1-16:1, 2-16:1) [Golgi membrane] | several | - | IPT1 | -
IPC synthase (PI (1-16:1, 2-16:1) ceramide-4 (C24)) | ceramide-4 (C24) [Golgi] + 1-phosphatidyl-1D-myo-inositol (1-16:1, 2-16:1) [Golgi membrane] -> inositol-P-ceramide D (C24) [Golgi] + diglyceride (1-16:1, 2-16:1) [Golgi membrane] | several | - | KEI1 and AUR1 | -
inositolphosphotransferase (PI (1-16:1, 2-16:1) MIPC-B (C26)) | 1-phosphatidyl-1D-myo-inositol (1-16:1, 2-16:1) [Golgi membrane] + mannosylinositol phosphorylceramide B (C26) [Golgi] -> inositol phosphomannosylinositol phosphoceramide B (C26) [Golgi] + diglyceride (1-16:1, 2-16:1) [Golgi membrane] | several | - | IPT1 | -
inositolphosphotransferase (PI (1-16:1, 2-16:1) MIPC-B (C24)) | mannosylinositol phosphorylceramide B (C24) [Golgi] + 1-phosphatidyl-1D-myo-inositol (1-16:1, 2-16:1) [Golgi membrane] -> inositol phosphomannosylinositol phosphoceramide B (C24) [Golgi] + diglyceride (1-16:1, 2-16:1) [Golgi membrane] | several | - | IPT1 | -
inositolphosphotransferase (PI (1-16:1, 2-16:1) MIPC-C (C24)) | mannosylinositol phosphorylceramide C (C24) [Golgi] + 1-phosphatidyl-1D-myo-inositol (1-16:1, 2-16:1) [Golgi membrane] -> inositol phosphomannosylinositol phosphoceramide C (C24) [Golgi] + diglyceride (1-16:1, 2-16:1) [Golgi membrane] | several | - | IPT1 | -
1-phosphatidyl-1D-myo-inositol (1-16:1, 2-16:1) transport, ER membrane-vacuolar membrane | 1-phosphatidyl-1D-myo-inositol (1-16:1, 2-16:1) [endoplasmic reticulum membrane] <-> 1-phosphatidyl-1D-myo-inositol (1-16:1, 2-16:1) [vacuolar membrane] | several | - | - | -
1-phosphatidyl-1D-myo-inositol (1-16:0, 2-16:1) transport, cytoplasm-ER membrane | 1-phosphatidyl-1D-myo-inositol (1-16:0, 2-16:1) [cytoplasm] <-> 1-phosphatidyl-1D-myo-inositol (1-16:0, 2-16:1) [endoplasmic reticulum membrane] | several | - | - | -
1-phosphatidyl-1D-myo-inositol (1-16:0, 2-16:1) transport, ER membrane-cell envelope | 1-phosphatidyl-1D-myo-inositol (1-16:0, 2-16:1) [endoplasmic reticulum membrane] <-> 1-phosphatidyl-1D-myo-inositol (1-16:0, 2-16:1) [cell envelope] | several | - | - | -
1-phosphatidyl-1D-myo-inositol (1-16:0, 2-16:1) transport, ER membrane-nucleus | 1-phosphatidyl-1D-myo-inositol (1-16:0, 2-16:1) [endoplasmic reticulum membrane] <-> 1-phosphatidyl-1D-myo-inositol (1-16:0, 2-16:1) [nucleus] | several | - | - | -
1-phosphatidyl-1D-myo-inositol (1-16:0, 2-16:1) transport, ER membrane-Golgi membrane | 1-phosphatidyl-1D-myo-inositol (1-16:0, 2-16:1) [endoplasmic reticulum membrane] <-> 1-phosphatidyl-1D-myo-inositol (1-16:0, 2-16:1) [Golgi membrane] | several | - | - | -
IPC synthase (PI (1-16:0, 2-16:1) ceramide-2 (C24)) | 1-phosphatidyl-1D-myo-inositol (1-16:0, 2-16:1) [Golgi membrane] + ceramide-2 (C24) [Golgi] -> inositol-P-ceramide B (C24) [Golgi] + diglyceride (1-16:0, 2-16:1) [Golgi membrane] | several | - | KEI1 and AUR1 | -
IPC synthase (PI (1-16:0, 2-16:1) ceramide-2 (C26)) | ceramide-2 (C26) [Golgi] + 1-phosphatidyl-1D-myo-inositol (1-16:0, 2-16:1) [Golgi membrane] -> inositol-P-ceramide B (C26) [Golgi] + diglyceride (1-16:0, 2-16:1) [Golgi membrane] | several | - | KEI1 and AUR1 | -
IPC synthase (PI (1-16:0, 2-16:1) ceramide-4 (C26)) | 1-phosphatidyl-1D-myo-inositol (1-16:0, 2-16:1) [Golgi membrane] + ceramide-4 (C26) [Golgi] -> diglyceride (1-16:0, 2-16:1) [Golgi membrane] + inositol-P-ceramide D (C26) [Golgi] | several | - | KEI1 and AUR1 | -
inositolphosphotransferase (PI (1-16:0, 2-16:1) MIPC-C (C26)) | 1-phosphatidyl-1D-myo-inositol (1-16:0, 2-16:1) [Golgi membrane] + mannosylinositol phosphorylceramide C (C26) [Golgi] -> inositol phosphomannosylinositol phosphoceramide C (C26) [Golgi] + diglyceride (1-16:0, 2-16:1) [Golgi membrane] | several | - | IPT1 | -
inositolphosphotransferase (PI (1-16:0, 2-16:1) MIPC-D (C24)) | 1-phosphatidyl-1D-myo-inositol (1-16:0, 2-16:1) [Golgi membrane] + mannosylinositol phosphorylceramide D (C24) [Golgi] -> inositol phosphomannosylinositol phosphoceramide D (C24) [Golgi] + diglyceride (1-16:0, 2-16:1) [Golgi membrane] | several | - | IPT1 | -
inositolphosphotransferase (PI (1-16:0, 2-16:1) MIPC-D (C26)) | 1-phosphatidyl-1D-myo-inositol (1-16:0, 2-16:1) [Golgi membrane] + mannosylinositol phosphorylceramide D (C26) [Golgi] -> diglyceride (1-16:0, 2-16:1) [Golgi membrane] + inositol phosphomannosylinositol phosphoceramide D (C26) [Golgi] | several | - | IPT1 | -
IPC synthase (PI (1-16:0, 2-16:1) ceramide-1 (C24)) | 1-phosphatidyl-1D-myo-inositol (1-16:0, 2-16:1) [Golgi membrane] + ceramide-1 (C24) [Golgi] -> inositol-P-ceramide A (C24) [Golgi] + diglyceride (1-16:0, 2-16:1) [Golgi membrane] | several | - | KEI1 and AUR1 | -
IPC synthase (PI (1-16:0, 2-16:1) ceramide-1 (C26)) | 1-phosphatidyl-1D-myo-inositol (1-16:0, 2-16:1) [Golgi membrane] + ceramide-1 (C26) [Golgi] -> diglyceride (1-16:0, 2-16:1) [Golgi membrane] + inositol-P-ceramide A (C26) [Golgi] | several | - | KEI1 and AUR1 | -
inositolphosphotransferase (PI (1-16:0, 2-16:1) MIPC-A (C26)) | mannosylinositol phosphorylceramide A (C26) [Golgi] + 1-phosphatidyl-1D-myo-inositol (1-16:0, 2-16:1) [Golgi membrane] -> diglyceride (1-16:0, 2-16:1) [Golgi membrane] + inositol phosphomannosylinositol phosphoceramide A (C26) [Golgi] | several | - | IPT1 | -
inositolphosphotransferase (PI (1-16:0, 2-16:1) MIPC-A (C24)) | 1-phosphatidyl-1D-myo-inositol (1-16:0, 2-16:1) [Golgi membrane] + mannosylinositol phosphorylceramide A (C24) [Golgi] -> inositol phosphomannosylinositol phosphoceramide A (C24) [Golgi] + diglyceride (1-16:0, 2-16:1) [Golgi membrane] | several | - | IPT1 | -
inositolphosphotransferase (PI (1-16:0, 2-16:1) MIPC-B' (C26)) | 1-phosphatidyl-1D-myo-inositol (1-16:0, 2-16:1) [Golgi membrane] + mannosylinositol phosphorylceramide B' (C26) [Golgi] -> inositol phosphomannosylinositol phosphoceramide B' (C26) [Golgi] + diglyceride (1-16:0, 2-16:1) [Golgi membrane] | several | - | IPT1 | -
inositolphosphotransferase (PI (1-16:0, 2-16:1) MIPC-B' (C24)) | mannosylinositol phosphorylceramide B' (C24) [Golgi] + 1-phosphatidyl-1D-myo-inositol (1-16:0, 2-16:1) [Golgi membrane] -> inositol phosphomannosylinositol phosphoceramide B' (C24) [Golgi] + diglyceride (1-16:0, 2-16:1) [Golgi membrane] | several | - | IPT1 | -
inositolphosphotransferase (PI (1-16:0, 2-16:1) MIPC-C (C24)) | 1-phosphatidyl-1D-myo-inositol (1-16:0, 2-16:1) [Golgi membrane] + mannosylinositol phosphorylceramide C (C24) [Golgi] -> inositol phosphomannosylinositol phosphoceramide C (C24) [Golgi] + diglyceride (1-16:0, 2-16:1) [Golgi membrane] | several | - | IPT1 | -
IPC synthase (PI (1-16:0, 2-16:1) ceramide-4 (C24)) | 1-phosphatidyl-1D-myo-inositol (1-16:0, 2-16:1) [Golgi membrane] + ceramide-4 (C24) [Golgi] -> inositol-P-ceramide D (C24) [Golgi] + diglyceride (1-16:0, 2-16:1) [Golgi membrane] | several | - | KEI1 and AUR1 | -
inositolphosphotransferase (PI (1-16:0, 2-16:1) MIPC-B (C26)) | 1-phosphatidyl-1D-myo-inositol (1-16:0, 2-16:1) [Golgi membrane] + mannosylinositol phosphorylceramide B (C26) [Golgi] -> inositol phosphomannosylinositol phosphoceramide B (C26) [Golgi] + diglyceride (1-16:0, 2-16:1) [Golgi membrane] | several | - | IPT1 | -
inositolphosphotransferase (PI (1-16:0, 2-16:1) MIPC-B (C24)) | 1-phosphatidyl-1D-myo-inositol (1-16:0, 2-16:1) [Golgi membrane] + mannosylinositol phosphorylceramide B (C24) [Golgi] -> inositol phosphomannosylinositol phosphoceramide B (C24) [Golgi] + diglyceride (1-16:0, 2-16:1) [Golgi membrane] | several | - | IPT1 | -
1-phosphatidyl-1D-myo-inositol (1-16:0, 2-16:1) transport, ER membrane-vacuolar membrane | 1-phosphatidyl-1D-myo-inositol (1-16:0, 2-16:1) [endoplasmic reticulum membrane] <-> 1-phosphatidyl-1D-myo-inositol (1-16:0, 2-16:1) [vacuolar membrane] | several | - | - | -
1-phosphatidyl-1D-myo-inositol (1-18:1, 2-18:1) transport, cytoplasm-ER membrane | 1-phosphatidyl-1D-myo-inositol (1-18:1, 2-18:1) [cytoplasm] <-> 1-phosphatidyl-1D-myo-inositol (1-18:1, 2-18:1) [endoplasmic reticulum membrane] | several | - | - | -
1-phosphatidyl-1D-myo-inositol (1-18:1, 2-18:1) transport, ER membrane-cell envelope | 1-phosphatidyl-1D-myo-inositol (1-18:1, 2-18:1) [endoplasmic reticulum membrane] <-> 1-phosphatidyl-1D-myo-inositol (1-18:1, 2-18:1) [cell envelope] | several | - | - | -
1-phosphatidyl-1D-myo-inositol (1-18:1, 2-18:1) transport, ER membrane-nucleus | 1-phosphatidyl-1D-myo-inositol (1-18:1, 2-18:1) [endoplasmic reticulum membrane] <-> 1-phosphatidyl-1D-myo-inositol (1-18:1, 2-18:1) [nucleus] | several | - | - | -
1-phosphatidyl-1D-myo-inositol (1-18:1, 2-18:1) transport, ER membrane-Golgi membrane | 1-phosphatidyl-1D-myo-inositol (1-18:1, 2-18:1) [endoplasmic reticulum membrane] <-> 1-phosphatidyl-1D-myo-inositol (1-18:1, 2-18:1) [Golgi membrane] | several | - | - | -
IPC synthase (PI (1-18:1, 2-18:1) ceramide-4 (C26)) | ceramide-4 (C26) [Golgi] + 1-phosphatidyl-1D-myo-inositol (1-18:1, 2-18:1) [Golgi membrane] -> inositol-P-ceramide D (C26) [Golgi] + diglyceride (1-18:1, 2-18:1) [Golgi membrane] | several | - | KEI1 and AUR1 | -
IPC synthase (PI (1-18:1, 2-18:1) ceramide-2 (C24)) | ceramide-2 (C24) [Golgi] + 1-phosphatidyl-1D-myo-inositol (1-18:1, 2-18:1) [Golgi membrane] -> inositol-P-ceramide B (C24) [Golgi] + diglyceride (1-18:1, 2-18:1) [Golgi membrane] | several | - | KEI1 and AUR1 | -
IPC synthase (PI (1-18:1, 2-18:1) ceramide-2 (C26)) | ceramide-2 (C26) [Golgi] + 1-phosphatidyl-1D-myo-inositol (1-18:1, 2-18:1) [Golgi membrane] -> inositol-P-ceramide B (C26) [Golgi] + diglyceride (1-18:1, 2-18:1) [Golgi membrane] | several | - | KEI1 and AUR1 | -
inositolphosphotransferase (PI (1-18:1, 2-18:1) MIPC-C (C24)) | mannosylinositol phosphorylceramide C (C24) [Golgi] + 1-phosphatidyl-1D-myo-inositol (1-18:1, 2-18:1) [Golgi membrane] -> inositol phosphomannosylinositol phosphoceramide C (C24) [Golgi] + diglyceride (1-18:1, 2-18:1) [Golgi membrane] | several | - | IPT1 | -
inositolphosphotransferase (PI (1-18:1, 2-18:1) MIPC-D (C24)) | mannosylinositol phosphorylceramide D (C24) [Golgi] + 1-phosphatidyl-1D-myo-inositol (1-18:1, 2-18:1) [Golgi membrane] -> inositol phosphomannosylinositol phosphoceramide D (C24) [Golgi] + diglyceride (1-18:1, 2-18:1) [Golgi membrane] | several | - | IPT1 | -
inositolphosphotransferase (PI (1-18:1, 2-18:1) MIPC-C (C26)) | 1-phosphatidyl-1D-myo-inositol (1-18:1, 2-18:1) [Golgi membrane] + mannosylinositol phosphorylceramide C (C26) [Golgi] -> inositol phosphomannosylinositol phosphoceramide C (C26) [Golgi] + diglyceride (1-18:1, 2-18:1) [Golgi membrane] | several | - | IPT1 | -
inositolphosphotransferase (PI (1-18:1, 2-18:1) MIPC-B' (C26)) | mannosylinositol phosphorylceramide B' (C26) [Golgi] + 1-phosphatidyl-1D-myo-inositol (1-18:1, 2-18:1) [Golgi membrane] -> inositol phosphomannosylinositol phosphoceramide B' (C26) [Golgi] + diglyceride (1-18:1, 2-18:1) [Golgi membrane] | several | - | IPT1 | -